Glycerophospholipid metabolism in Streptococcus pneumoniae SPN034156
Subsystem of Path2Models BMID000000142598, a genome-scale metabolic model of Streptococcus pneumoniae SPN034156. It holds 13 reactions and 10 genes.
The model assigns no subsystems; reactions are grouped by the KEGG pathway of their KEGG reaction, so a group may be only a fragment of its pathway. Arrows are two-way because the pipeline did not curate directions.

reaction | equation | compartment | EC | gene rule | PMID
MNXR2803_i: sn-Glycero-3-phosphoethanolamine glycerophosphohydrolase | H2O + sn-glycero-3-phosphoethanolamine zwitterion ⇌ H(+) + ethanolamine + sn-glycerol 3-phosphate(2-) | intracellular | 3.1.4.2, 3.1.4.46 | SPN034156_07720 or SPN034156_19390 | -
MNXR6027_i: acyl-CoA:sn-glycerol-3-phosphate 1-O-acyltransferase | CoA + 1-acyl-sn-glycerol 3-phosphate ⇌ acyl-CoA + sn-glycerol 3-phosphate(2-) | intracellular | 2.3.1.15 | SPN034156_11440 or SPN034156_18120 | -
MNXR7806_i: acyl-CoA:1-acyl-sn-glycerol-3-phosphate 2-O-acyltransferase | a 1,2-diacylglycerol-3-phosphate + CoA ⇌ 1-acyl-sn-glycerol 3-phosphate + acyl-CoA | intracellular | 2.3.1.51 | SPN034156_05130 | -
MNXR2438_i: sn-Glycerol-3-phosphate:NAD+ 2-oxidoreductase | H(+) + NADH(2-) + glycerone phosphate ⇌ sn-glycerol 3-phosphate(2-) + NAD(+) | intracellular | 1.1.1.261, 1.1.1.8, 1.1.1.94 | SPN034156_09260 | -
MNXR2439_i: sn-Glycerol-3-phosphate:NADP+ 2-oxidoreductase | H(+) + NADPH + glycerone phosphate ⇌ NADP(+) + sn-glycerol 3-phosphate(2-) | intracellular | 1.1.1.261, 1.1.1.94 | SPN034156_09260 | -
MNXR2802_i: sn-Glycero-3-phosphocholine glycerophosphohydrolase | H2O + L-alpha-glycerophosphocholine ⇌ H(+) + sn-glycerol 3-phosphate(2-) + choline | intracellular | 3.1.4.2, 3.1.4.46 | SPN034156_07720 or SPN034156_19390 | -
MNXR1099_i: CDP-diacylglycerol:sn-glycerol-3-phosphate 3-phosphatidyltransferase | H(+) + CMP + 3-(3-sn-phosphatidyl)-sn-glycerol 1-phosphate ⇌ a CDP-diacylglycerol + sn-glycerol 3-phosphate(2-) | intracellular | 2.7.8.5 | SPN034156_10440 | -
MNXR5890_i: CTP:phosphatidate cytidyltransferase | H(+) + diphosphate(3-) + a CDP-diacylglycerol ⇌ H(+) + a 1,2-diacylglycerol-3-phosphate + CTP(3-) | intracellular | 2.7.7.41 | SPN034156_13380 | -
MNXR1417_i: ATP:1,2-diacylglycerol 3-phosphotransferase | H(+) + a 1,2-diacylglycerol-3-phosphate + ADP ⇌ ATP + 1,2-diacyl-sn-glycerol | intracellular | 2.7.1.107 | SPN034156_19120 | -
MNXR4097_i: 1,2-diacyl-sn-glycerol 3-phosphate phosphohydrolase | 1,2-diacyl-sn-glycerol + phosphate ⇌ a 1,2-diacylglycerol-3-phosphate + H2O | intracellular | 3.1.3.4, 3.1.3.81 | SPN034156_19120 | -
MNXR61271_i: CTP:1,2-diacyl-sn-glycerol 3-phosphotransferase | H(+) + a 1,2-diacylglycerol-3-phosphate + CDP ⇌ 1,2-diacyl-sn-glycerol + CTP(3-) | intracellular | 2.7.1.174 | SPN034156_19120 | -
MNXR59314_i: CDP-diacylglycerol:phosphatidylglycerol 3-phosphatidyltransferase | H(+) + CMP + a cardiolipin ⇌ a CDP-diacylglycerol + sn-glycerol 3-phosphate(2-) | intracellular | 2.7.8.-, 2.7.8.5 | SPN034156_12800 | -
MNXR56282_i: R07390 | alditol + a cardiolipin ⇌ 2 sn-glycerol 3-phosphate(2-) | intracellular | 2.7.8.- | SPN034156_12800 | -

Genes: SPN034156_05130, SPN034156_11440, SPN034156_18120, SPN034156_19120, SPN034156_07720, SPN034156_19390, SPN034156_09260, SPN034156_13380, SPN034156_10440, SPN034156_12800